Glycerophospholipid metabolism - Burkholderia cenocepacia J2315
KEGG pathway bcj00564
Organism: Burkholderia cenocepacia J2315 (Prokaryotes > Bacteria > Betaproteobacteria > Burkholderia)
Projected from a reference pathway through KEGG orthologs, so not all of it need apply to this organism.
Class: Metabolism > Lipid metabolism

Reactions:
1,2-Diacyl-sn-glycerol => Phosphatidate. ATP + 1,2-Diacyl-sn-glycerol <=> ADP + Phosphatidate (R02240, EC 2.7.1.107). Catalysed by diacylglycerol kinase (ATP): BCAL2366.
sn-Glycerol 3-phosphate <=> Glycerone phosphate. sn-Glycerol 3-phosphate + NAD+ <=> Glycerone phosphate + NADH + H+ (R00842, EC 1.1.1.94). Catalysed by glycerol-3-phosphate dehydrogenase (NAD(P)+): gpsA (BCAL0743).
1-Acyl-sn-glycerol 3-phosphate => Phosphatidate. Phosphatidate + CoA <=> 1-Acyl-sn-glycerol 3-phosphate + Acyl-CoA (R02241, EC 2.3.1.51). Catalysed by 1-acyl-sn-glycerol-3-phosphate acyltransferase: BCAL0901, plsC (BCAL3137).
sn-Glycerol 3-phosphate <=> Glycerone phosphate. sn-Glycerol 3-phosphate + NADP+ <=> Glycerone phosphate + NADPH + H+ (R00844, EC 1.1.1.94). Catalysed by glycerol-3-phosphate dehydrogenase (NAD(P)+): gpsA.
sn-Glycerol 3-phosphate <=> Glycerone phosphate. sn-Glycerol 3-phosphate + FAD <=> Glycerone phosphate + FADH2 (R00848, EC 1.1.5.3). Catalysed by glycerol-3-phosphate dehydrogenase: glpD (BCAL0926), BCAM1105; glycerol-3-phosphate dehydrogenase subunit C: BCAM0851.
sn-Glycerol 3-phosphate => 1-Acyl-sn-glycerol 3-phosphate. Acyl phosphate + sn-Glycerol 3-phosphate <=> 1-Acyl-sn-glycerol 3-phosphate + Orthophosphate (R12241, EC 2.3.1.275). Catalysed by acyl phosphate:glycerol-3-phosphate acyltransferase: BCAL2770.

Other genes on the map:
BCAL0443: putative phospholipase

Modules complete in this genome:
Phosphatidylcholine (PC) biosynthesis, PE => PC (M00091)
Phosphatidylethanolamine (PE) biosynthesis, PA => PS => PE (M00093)
